A KEGG organism pathway
Organism: Thauera humireducens SgZ-1 (Prokaryotes > Bacteria > Betaproteobacteria > Thauera)
Genes are placed on KEGG's reference pathway by orthology. The organism may not use every step.

## Reaction sequence 1 (genes listed for only part of it)
Step 1: L-Aspartate => 4-Phospho-L-aspartate. ATP + L-Aspartate <=> ADP + 4-Phospho-L-aspartate (R00480, EC 2.7.2.4). Catalysed by aspartate kinase: AC731_015875.
Step 2: 4-Phospho-L-aspartate => L-Aspartate 4-semialdehyde. L-Aspartate 4-semialdehyde + Orthophosphate + NADP+ <=> 4-Phospho-L-aspartate + NADPH + H+ (R02291, EC 1.2.1.11). Catalysed by aspartate-semialdehyde dehydrogenase: AC731_000725.
Step 3: L-Aspartate 4-semialdehyde <=> L-Homoserine. L-Homoserine + NAD+ <=> L-Aspartate 4-semialdehyde + NADH + H+ (R01773, EC 1.1.1.3). Catalysed by homoserine dehydrogenase: AC731_006140. Alternatively: L-Homoserine + NADP+ <=> L-Aspartate 4-semialdehyde + NADPH + H+ (R01775, EC 1.1.1.3). Catalysed by homoserine dehydrogenase: AC731_006140.
Step 4: L-Homoserine <=> O-Succinyl-L-homoserine. Succinyl-CoA + L-Homoserine <=> CoA + O-Succinyl-L-homoserine (R01777, EC 2.3.1.46). Catalysed by homoserine O-acetyltransferase/O-succinyltransferase: metX (AC731_014870).
Step 5: O-Succinyl-L-homoserine => L-Cystathionine. O-Succinyl-L-homoserine + L-Cysteine <=> L-Cystathionine + Succinate (R03260, EC 2.5.1.48). Catalysed by cystathionine gamma-synthase: AC731_016095.
Step 6: From the product of step 3: L-Homoserine => O-Phospho-L-homoserine. Reaction R01771. No gene is listed for this step.
Step 7: O-Phospho-L-homoserine => L-Cystathionine. Reaction R13363. No gene is listed for this step.
Step 8: L-Cystathionine => L-Homocysteine. L-Cystathionine + H2O <=> L-Homocysteine + Ammonia + Pyruvate (R01286, EC 4.4.1.13). Catalysed by cysteine-S-conjugate beta-lyase: AC731_012730.
Step 9: L-Homocysteine => L-Methionine. 5-Methyltetrahydrofolate + L-Homocysteine <=> Tetrahydrofolate + L-Methionine (R00946, EC 2.1.1.13). Catalysed by 5-methyltetrahydrofolate--homocysteine methyltransferase: AC731_015950.

## Reaction sequence 2
Step 1: L-Serine <=> O-Acetyl-L-serine. L-Serine + Acetyl-CoA <=> O-Acetyl-L-serine + CoA (R00586, EC 2.3.1.30). Catalysed by serine O-acetyltransferase: AC731_005230.
Step 2: O-Acetyl-L-serine + Hydrogen sulfide => L-Cysteine. O-Acetyl-L-serine + Hydrogen sulfide <=> L-Cysteine + Acetate (R00897, EC 2.5.1.47). Catalysed by cysteine synthase: AC731_015620.

## Reaction sequence 3 (genes listed for only part of it)
Step 1: L-Methionine => S-Adenosyl-L-methionine. Orthophosphate + Diphosphate + S-Adenosyl-L-methionine <=> ATP + L-Methionine + H2O (R00177, EC 2.5.1.6). Catalysed by S-adenosylmethionine synthetase: AC731_013405.
Step 2: S-Adenosyl-L-methionine => S-Adenosyl-L-homocysteine. Reaction R04858. No gene is listed for this step.
Step 3: S-Adenosyl-L-homocysteine => L-Homocysteine. S-Adenosyl-L-homocysteine + H2O <=> Adenosine + L-Homocysteine (R00192, EC 3.13.2.1). Catalysed by adenosylhomocysteinase: AC731_013420.
Step 4: L-Serine + L-Homocysteine => L-Cystathionine. Reaction R01290. No gene is listed for this step.

## Further reactions
S-Adenosylmethioninamine => 5'-Methylthioadenosine. S-Adenosylmethioninamine + Putrescine <=> 5'-Methylthioadenosine + Spermidine (R01920, EC 2.5.1.16). Catalysed by spermidine synthase: AC731_003785, AC731_005570, AC731_014780.
5'-Methylthioadenosine => S-Methyl-5-thio-D-ribose 1-phosphate. 5'-Methylthioadenosine + Orthophosphate <=> Adenine + S-Methyl-5-thio-D-ribose 1-phosphate (R01402, EC 2.4.2.28). Catalysed by purine-nucleoside/S-methyl-5'-thioadenosine phosphorylase / adenosine deaminase: AC731_000575.
S-Methyl-5-thio-D-ribose 1-phosphate <=> S-Methyl-5-thio-D-ribulose 1-phosphate (R04420, EC 5.3.1.23). Catalysed by methylthioribose-1-phosphate isomerase: AC731_011360.
4-Methylthio-2-oxobutanoic acid => L-Methionine. 4-Methylthio-2-oxobutanoic acid + L-Glutamate <=> L-Methionine + 2-Oxoglutarate (R07396, EC 2.6.1.57). Catalysed by aromatic-amino-acid transaminase: AC731_006860.
Methanethiol => L-Methionine. O-Acetyl-L-homoserine + Methanethiol <=> L-Methionine + Acetate (R00651, EC 2.5.1.49). Catalysed by O-acetylhomoserine (thiol)-lyase: AC731_002875.
5'-Methylthioadenosine => 5'-S-Methyl-5'-thioinosine. 5'-Methylthioadenosine + H2O <=> 5'-S-Methyl-5'-thioinosine + Ammonia (R09660, EC 3.5.4.31). Catalysed by 5-methylthioadenosine/S-adenosylhomocysteine deaminase: AC731_001970.
5'-S-Methyl-5'-thioinosine => S-Methyl-5-thio-D-ribose 1-phosphate. 5'-S-Methyl-5'-thioinosine + Orthophosphate <=> Hypoxanthine + S-Methyl-5-thio-D-ribose 1-phosphate (R09668, EC 2.4.2.44). Catalysed by 5'-methylthioinosine phosphorylase: AC731_005125.
S-Inosyl-L-homocysteine => S-Adenosyl-L-homocysteine. S-Adenosyl-L-homocysteine + H2O <=> S-Inosyl-L-homocysteine + Ammonia (R00193, EC 3.5.4.28). Catalysed by 5-methylthioadenosine/S-adenosylhomocysteine deaminase: AC731_001970.
L-Homoserine => O-Acetyl-L-homoserine. Acetyl-CoA + L-Homoserine <=> CoA + O-Acetyl-L-homoserine (R01776, EC 2.3.1.31). Catalysed by homoserine O-acetyltransferase/O-succinyltransferase: metX.
O-Acetyl-L-homoserine => L-Homocysteine. O-Acetyl-L-homoserine + Hydrogen sulfide <=> L-Homocysteine + Acetate (R01287, EC 2.5.1.49). Catalysed by O-acetylhomoserine (thiol)-lyase: AC731_002875.
O-Acetyl-L-homoserine => L-Homocysteine. O-Acetyl-L-homoserine + Thiosulfate + Thioredoxin + H+ <=> L-Homocysteine + Sulfite + Thioredoxin disulfide + Acetate (R02026). Catalysed by cystathionine gamma-synthase: AC731_016095; O-acetylhomoserine (thiol)-lyase: AC731_002875.
O-Acetyl-L-homoserine => L-Cystathionine. O-Acetyl-L-homoserine + L-Cysteine <=> L-Cystathionine + Acetate (R03217, EC 2.5.1.48). Catalysed by cystathionine gamma-synthase: AC731_016095.
O-Succinyl-L-homoserine => 2-Oxobutanoate. O-Succinyl-L-homoserine + H2O <=> 2-Oxobutanoate + Succinate + Ammonia (R00999, EC 2.5.1.48). Catalysed by cystathionine gamma-synthase: AC731_016095.
2-Oxobutanoate <=> (S)-2-Aminobutanoate. (S)-2-Aminobutanoate + 2-Oxoglutarate <=> 2-Oxobutanoate + L-Glutamate (R10991, EC 2.6.1.42). Catalysed by branched-chain amino acid aminotransferase: AC731_019215.
(S)-2-Aminobutanoate => gamma-L-Glutamyl-L-2-aminobutyrate. ATP + L-Glutamate + (S)-2-Aminobutanoate <=> ADP + Orthophosphate + gamma-L-Glutamyl-L-2-aminobutyrate (R10993, EC 6.3.2.2). Catalysed by glutamate---cysteine ligase: AC731_015720.
O-Succinyl-L-homoserine => L-Homocysteine. O-Succinyl-L-homoserine + Hydrogen sulfide <=> L-Homocysteine + Succinate (R01288, EC 2.5.1.48, 2.5.1.-). Catalysed by cystathionine gamma-synthase: AC731_016095; O-succinylhomoserine sulfhydrylase: AC731_000785.
L-Cysteine <=> Pyruvate. L-Cysteine + H2O <=> Hydrogen sulfide + Pyruvate + Ammonia (R00782, EC 4.4.1.13). Catalysed by cysteine-S-conjugate beta-lyase: AC731_012730.
Mercaptopyruvate => Pyruvate. Mercaptopyruvate + Thioredoxin <=> Hydrogen sulfide + Pyruvate + Thioredoxin disulfide (R03105, EC 2.8.1.2). Catalysed by thiosulfate/3-mercaptopyruvate sulfurtransferase: AC731_015665.
L-Cystine => Thiocysteine. L-Cystine + H2O <=> Pyruvate + Ammonia + Thiocysteine (R02408, EC 4.4.1.13). Catalysed by cysteine-S-conjugate beta-lyase: AC731_012730.
L-Serine => Dehydroalanine. L-Serine <=> Dehydroalanine + H2O (R00590, EC 4.3.1.17). Catalysed by L-serine dehydratase: AC731_017045.
O-Phospho-L-serine <=> 3-Phosphonooxypyruvate. O-Phospho-L-serine + 2-Oxoglutarate <=> 3-Phosphonooxypyruvate + L-Glutamate (R04173, EC 2.6.1.52). Catalysed by phosphoserine aminotransferase: AC731_000835.
O-Phospho-L-serine => L-Cysteine. O-Phospho-L-serine + Hydrogen sulfide <=> L-Cysteine + Orthophosphate (R07274, EC 2.5.1.47). Catalysed by cysteine synthase: AC731_015620.
O-Acetyl-L-serine => S-Sulfo-L-cysteine. O-Acetyl-L-serine + Thiosulfate <=> S-Sulfo-L-cysteine + Acetate (R03132, EC 2.5.1.144). Catalysed by S-sulfo-L-cysteine synthase (O-acetyl-L-serine-dependent): AC731_000880.
(2R)-3-Sulfolactate <=> 3-Sulfopyruvate. (2R)-3-Sulfolactate + NAD+ <=> 3-Sulfopyruvate + NADH + H+ (R07136, EC 1.1.1.37). Catalysed by malate dehydrogenase: AC731_003285.

Name of this pathway: Cysteine and methionine metabolism - Thauera humireducens SgZ-1
KEGG pathway thu00270
Class: Metabolism > Amino acid metabolism

Cysteine and methionine are sulfur-containing amino acids. Cysteine is synthesized from serine through different pathways in different organism groups. In bacteria and plants, cysteine is converted from serine (via acetylserine) by transfer of hydrogen sulfide. In animals, methionine-derived homocysteine is used as sulfur source and its condensation product with serine (cystathionine) is converted to cysteine. Cysteine is metabolized to pyruvate in multiple routes. Methionine is an essential amino acid, which animals cannot synthesize. In bacteria and plants, methionine is synthesized from aspartate. S-Adenosylmethionine (SAM), synthesized from methionine and ATP, is a methyl group donor in many important transfer reactions including DNA methylation for regulation of gene expression. SAM may also be used to regenerate methionine in the methionine salvage pathway.

## Modules complete in this genome
Cysteine biosynthesis, serine => cysteine (M00021)
Methionine biosynthesis, aspartate => homoserine => methionine (M00017)
